A KEGG organism pathway
Organism: Alteromonas sp. RW2A1 (Prokaryotes > Bacteria > other Gammaproteobacteria > Alteromonas)
The steps and any description are KEGG's general ones. This genome's genes are matched to them by orthology.

[Reaction sequence 1]
1. Pyruvate => (S)-2-Acetolactate. (S)-2-Acetolactate + CO2 <=> 2 Pyruvate (R00226, EC 2.2.1.6). Catalysed by acetolactate synthase I/II/III large subunit: BM528_02395, BM528_16720; acetolactate synthase I/III small subunit: BM528_02400.
2. (S)-2-Acetolactate <=> 3-Hydroxy-3-methyl-2-oxobutanoic acid (R05071, EC 1.1.1.86). Catalysed by ketol-acid reductoisomerase: BM528_17720.
3. 3-Hydroxy-3-methyl-2-oxobutanoic acid => (R)-2,3-Dihydroxy-3-methylbutanoate. (R)-2,3-Dihydroxy-3-methylbutanoate + NADP+ <=> 3-Hydroxy-3-methyl-2-oxobutanoic acid + NADPH + H+ (R04440, EC 1.1.1.86). Catalysed by ketol-acid reductoisomerase: BM528_17720.
  Alternative to steps 2-3: (S)-2-Acetolactate => (R)-2,3-Dihydroxy-3-methylbutanoate. (R)-2,3-Dihydroxy-3-methylbutanoate + NADP+ <=> (S)-2-Acetolactate + NADPH + H+ (R04439, EC 1.1.1.86). Catalysed by ketol-acid reductoisomerase: BM528_17720.
4. (R)-2,3-Dihydroxy-3-methylbutanoate => 3-Methyl-2-oxobutanoic acid. (R)-2,3-Dihydroxy-3-methylbutanoate <=> 3-Methyl-2-oxobutanoic acid + H2O (R04441, EC 4.2.1.9). Catalysed by dihydroxy-acid dehydratase: BM528_17700.
5. 3-Methyl-2-oxobutanoic acid <=> L-Valine. L-Valine + 2-Oxoglutarate <=> 3-Methyl-2-oxobutanoic acid + L-Glutamate (R01214, EC 2.6.1.42). Catalysed by branched-chain amino acid aminotransferase: BM528_03865.
6. New starting compound: 2-Oxobutanoate => (S)-2-Aceto-2-hydroxybutanoate. Pyruvate + 2-Oxobutanoate <=> (S)-2-Aceto-2-hydroxybutanoate + CO2 (R08648, EC 2.2.1.6). Catalysed by acetolactate synthase I/II/III large subunit: BM528_02395, BM528_16720; acetolactate synthase I/III small subunit: BM528_02400.
7. (S)-2-Aceto-2-hydroxybutanoate <=> (R)-3-Hydroxy-3-methyl-2-oxopentanoate (R05069, EC 1.1.1.86). Catalysed by ketol-acid reductoisomerase: BM528_17720.
8. (R)-3-Hydroxy-3-methyl-2-oxopentanoate => (R)-2,3-Dihydroxy-3-methylpentanoate. (R)-2,3-Dihydroxy-3-methylpentanoate + NADP+ <=> (R)-3-Hydroxy-3-methyl-2-oxopentanoate + NADPH + H+ (R05068, EC 1.1.1.86). Catalysed by ketol-acid reductoisomerase: BM528_17720.
9. (R)-2,3-Dihydroxy-3-methylpentanoate => (S)-3-Methyl-2-oxopentanoic acid. (R)-2,3-Dihydroxy-3-methylpentanoate <=> (S)-3-Methyl-2-oxopentanoic acid + H2O (R05070, EC 4.2.1.9). Catalysed by dihydroxy-acid dehydratase: BM528_17700.
10. (S)-3-Methyl-2-oxopentanoic acid <=> L-Isoleucine. L-Isoleucine + 2-Oxoglutarate <=> (S)-3-Methyl-2-oxopentanoic acid + L-Glutamate (R02199, EC 2.6.1.42). Catalysed by branched-chain amino acid aminotransferase: BM528_03865.

[Reaction sequence 2]
1. L-Aspartate => 4-Phospho-L-aspartate. ATP + L-Aspartate <=> ADP + 4-Phospho-L-aspartate (R00480, EC 2.7.2.4). Catalysed by aspartate kinase: BM528_03390; bifunctional aspartokinase / homoserine dehydrogenase 1: BM528_14190.
2. 4-Phospho-L-aspartate => L-Aspartate 4-semialdehyde. L-Aspartate 4-semialdehyde + Orthophosphate + NADP+ <=> 4-Phospho-L-aspartate + NADPH + H+ (R02291, EC 1.2.1.11). Catalysed by aspartate-semialdehyde dehydrogenase: BM528_08015, BM528_11620.
3. L-Aspartate 4-semialdehyde => (2S,4S)-4-Hydroxy-2,3,4,5-tetrahydrodipicolinate. L-Aspartate 4-semialdehyde + Pyruvate <=> (2S,4S)-4-Hydroxy-2,3,4,5-tetrahydrodipicolinate + H2O (R10147, EC 4.3.3.7). Catalysed by 4-hydroxy-tetrahydrodipicolinate synthase: BM528_05465.
4. (2S,4S)-4-Hydroxy-2,3,4,5-tetrahydrodipicolinate => 2,3,4,5-Tetrahydrodipicolinate. 2,3,4,5-Tetrahydrodipicolinate + NAD+ + H2O <=> (2S,4S)-4-Hydroxy-2,3,4,5-tetrahydrodipicolinate + NADH + H+ (R04198, EC 1.17.1.8). Catalysed by 4-hydroxy-tetrahydrodipicolinate reductase: BM528_07410. Alternatively: 2,3,4,5-Tetrahydrodipicolinate + NADP+ + H2O <=> (2S,4S)-4-Hydroxy-2,3,4,5-tetrahydrodipicolinate + NADPH + H+ (R04199, EC 1.17.1.8). Catalysed by 4-hydroxy-tetrahydrodipicolinate reductase: BM528_07410.
5. 2,3,4,5-Tetrahydrodipicolinate => N-Succinyl-2-L-amino-6-oxoheptanedioate. Succinyl-CoA + 2,3,4,5-Tetrahydrodipicolinate + H2O <=> CoA + N-Succinyl-2-L-amino-6-oxoheptanedioate (R04365, EC 2.3.1.117). Catalysed by 2,3,4,5-tetrahydropyridine-2,6-dicarboxylate N-succinyltransferase: BM528_04435.
6. N-Succinyl-2-L-amino-6-oxoheptanedioate => N-Succinyl-LL-2,6-diaminoheptanedioate. N-Succinyl-LL-2,6-diaminoheptanedioate + 2-Oxoglutarate <=> N-Succinyl-2-L-amino-6-oxoheptanedioate + L-Glutamate (R04475, EC 2.6.1.17). Catalysed by acetylornithine/N-succinyldiaminopimelate aminotransferase: BM528_02055.
7. N-Succinyl-LL-2,6-diaminoheptanedioate => LL-2,6-Diaminoheptanedioate. N-Succinyl-LL-2,6-diaminoheptanedioate + H2O <=> Succinate + LL-2,6-Diaminoheptanedioate (R02734, EC 3.5.1.18). Catalysed by succinyl-diaminopimelate desuccinylase: BM528_06890.
8. LL-2,6-Diaminoheptanedioate <=> meso-2,6-Diaminoheptanedioate (R02735, EC 5.1.1.7). Catalysed by diaminopimelate epimerase: BM528_00960.
9. meso-2,6-Diaminoheptanedioate => L-Lysine. meso-2,6-Diaminoheptanedioate <=> L-Lysine + CO2 (R00451, EC 4.1.1.20). Catalysed by diaminopimelate decarboxylase: BM528_00965.

[Reaction sequence 3]
1. 5-Phospho-alpha-D-ribose 1-diphosphate => 1-(5-Phospho-D-ribosyl)-ATP. 1-(5-Phospho-D-ribosyl)-ATP + Diphosphate <=> ATP + 5-Phospho-alpha-D-ribose 1-diphosphate (R01071, EC 2.4.2.17). Catalysed by ATP phosphoribosyltransferase: BM528_07180.
2. 1-(5-Phospho-D-ribosyl)-ATP => Phosphoribosyl-AMP. 1-(5-Phospho-D-ribosyl)-ATP + H2O <=> Phosphoribosyl-AMP + Diphosphate (R04035, EC 3.6.1.31). Catalysed by phosphoribosyl-AMP cyclohydrolase / phosphoribosyl-ATP pyrophosphohydrolase: BM528_07215.
3. Phosphoribosyl-AMP => 5-(5-Phospho-D-ribosylaminoformimino)-1-(5-phosphoribosyl)-imidazole-4-carboxamide. Phosphoribosyl-AMP + H2O <=> 5-(5-Phospho-D-ribosylaminoformimino)-1-(5-phosphoribosyl)-imidazole-4-carboxamide (R04037, EC 3.5.4.19). Catalysed by phosphoribosyl-AMP cyclohydrolase / phosphoribosyl-ATP pyrophosphohydrolase: BM528_07215.
4. 5-(5-Phospho-D-ribosylaminoformimino)-1-(5-phosphoribosyl)-imidazole-4-carboxamide <=> N-(5'-Phospho-D-1'-ribulosylformimino)-5-amino-1-(5''-phospho-D-ribosyl)-4-imidazolecarboxamide (R04640, EC 5.3.1.16). Catalysed by phosphoribosylformimino-5-aminoimidazole carboxamide ribotide isomerase: BM528_07205.
5. N-(5'-Phospho-D-1'-ribulosylformimino)-5-amino-1-(5''-phospho-D-ribosyl)-4-imidazolecarboxamide => D-erythro-1-(Imidazol-4-yl)glycerol 3-phosphate. N-(5'-Phospho-D-1'-ribulosylformimino)-5-amino-1-(5''-phospho-D-ribosyl)-4-imidazolecarboxamide + L-Glutamine <=> D-erythro-1-(Imidazol-4-yl)glycerol 3-phosphate + 1-(5'-Phosphoribosyl)-5-amino-4-imidazolecarboxamide + L-Glutamate (R04558, EC 4.3.2.10). Catalysed by imidazole glycerol-phosphate synthase subunit HisF: BM528_07210; imidazole glycerol-phosphate synthase subunit HisH: BM528_07200.
6. D-erythro-1-(Imidazol-4-yl)glycerol 3-phosphate => 3-(Imidazol-4-yl)-2-oxopropyl phosphate. D-erythro-1-(Imidazol-4-yl)glycerol 3-phosphate <=> 3-(Imidazol-4-yl)-2-oxopropyl phosphate + H2O (R03457, EC 4.2.1.19). Catalysed by imidazoleglycerol-phosphate dehydratase / histidinol-phosphatase: BM528_07195.
7. 3-(Imidazol-4-yl)-2-oxopropyl phosphate => L-Histidinol phosphate. L-Histidinol phosphate + 2-Oxoglutarate <=> 3-(Imidazol-4-yl)-2-oxopropyl phosphate + L-Glutamate (R03243, EC 2.6.1.9). Catalysed by histidinol-phosphate aminotransferase: BM528_07190, BM528_15045.
8. L-Histidinol phosphate => L-Histidinol. L-Histidinol phosphate + H2O <=> L-Histidinol + Orthophosphate (R03013, EC 3.1.3.15). Catalysed by imidazoleglycerol-phosphate dehydratase / histidinol-phosphatase: BM528_07195.
9. L-Histidinol => L-Histidinal. L-Histidinol + NAD+ <=> L-Histidinal + NADH + H+ (R03012, EC 1.1.1.23). Catalysed by histidinol dehydrogenase: BM528_07185.
10. L-Histidinal => L-Histidine. L-Histidinal + H2O + NAD+ <=> L-Histidine + NADH + H+ (R01163, EC 1.1.1.23). Catalysed by histidinol dehydrogenase: BM528_07185.

[Reaction sequence 4]
1. Phosphoenolpyruvate + D-Erythrose 4-phosphate => 2-Dehydro-3-deoxy-D-arabino-heptonate 7-phosphate. Phosphoenolpyruvate + D-Erythrose 4-phosphate + H2O <=> 2-Dehydro-3-deoxy-D-arabino-heptonate 7-phosphate + Orthophosphate (R01826, EC 2.5.1.54). Catalysed by 3-deoxy-7-phosphoheptulonate synthase: BM528_07855, BM528_08285.
2. 2-Dehydro-3-deoxy-D-arabino-heptonate 7-phosphate => 3-Dehydroquinate. 2-Dehydro-3-deoxy-D-arabino-heptonate 7-phosphate <=> 3-Dehydroquinate + Orthophosphate (R03083, EC 4.2.3.4). Catalysed by 3-dehydroquinate synthase: BM528_02105.
3. 3-Dehydroquinate => 3-Dehydroshikimate. 3-Dehydroquinate <=> 3-Dehydroshikimate + H2O (R03084, EC 4.2.1.10). Catalysed by 3-dehydroquinate dehydratase II: BM528_17205.
4. 3-Dehydroshikimate => Shikimate. Shikimate + NADP+ <=> 3-Dehydroshikimate + NADPH + H+ (R02413, EC 1.1.1.25). Catalysed by shikimate dehydrogenase: BM528_00165.
5. Shikimate => Shikimate 3-phosphate. ATP + Shikimate <=> ADP + Shikimate 3-phosphate (R02412, EC 2.7.1.71). Catalysed by shikimate kinase: BM528_02110.
6. Shikimate 3-phosphate => 5-O-(1-Carboxyvinyl)-3-phosphoshikimate. Phosphoenolpyruvate + Shikimate 3-phosphate <=> Orthophosphate + 5-O-(1-Carboxyvinyl)-3-phosphoshikimate (R03460, EC 2.5.1.19). Catalysed by 3-phosphoshikimate 1-carboxyvinyltransferase: BM528_05390.
7. 5-O-(1-Carboxyvinyl)-3-phosphoshikimate => Chorismate. 5-O-(1-Carboxyvinyl)-3-phosphoshikimate <=> Chorismate + Orthophosphate (R01714, EC 4.2.3.5). Catalysed by chorismate synthase: BM528_08695.

[Reaction sequence 5]
1. Chorismate => Anthranilate. Chorismate + Ammonia <=> Anthranilate + Pyruvate + H2O (R00985, EC 4.1.3.27). Catalysed by anthranilate synthase component I: BM528_07640; anthranilate synthase component II: BM528_02065, BM528_07645. Alternatively: Chorismate + L-Glutamine <=> Anthranilate + Pyruvate + L-Glutamate (R00986, EC 4.1.3.27). Catalysed by anthranilate synthase component I: BM528_07640; anthranilate synthase component II: BM528_02065, BM528_07645.
2. Anthranilate => N-(5-Phospho-D-ribosyl)anthranilate. N-(5-Phospho-D-ribosyl)anthranilate + Diphosphate <=> Anthranilate + 5-Phospho-alpha-D-ribose 1-diphosphate (R01073, EC 2.4.2.18). Catalysed by anthranilate phosphoribosyltransferase: BM528_07650.
3. N-(5-Phospho-D-ribosyl)anthranilate <=> 1-(2-Carboxyphenylamino)-1-deoxy-D-ribulose 5-phosphate (R03509, EC 5.3.1.24). Catalysed by indole-3-glycerol phosphate synthase / phosphoribosylanthranilate isomerase: BM528_07655.
4. 1-(2-Carboxyphenylamino)-1-deoxy-D-ribulose 5-phosphate => Indoleglycerol phosphate. 1-(2-Carboxyphenylamino)-1-deoxy-D-ribulose 5-phosphate <=> Indoleglycerol phosphate + CO2 + H2O (R03508, EC 4.1.1.48). Catalysed by indole-3-glycerol phosphate synthase / phosphoribosylanthranilate isomerase: BM528_07655.
5. Indoleglycerol phosphate => L-Tryptophan. L-Serine + Indoleglycerol phosphate <=> L-Tryptophan + D-Glyceraldehyde 3-phosphate + H2O (R02722, EC 4.2.1.20). Catalysed by tryptophan synthase alpha chain: BM528_07665; tryptophan synthase beta chain: BM528_07660.

[Reaction sequence 6]
1. Glycerone phosphate <=> D-Glyceraldehyde 3-phosphate. D-Glyceraldehyde 3-phosphate <=> Glycerone phosphate (R01015, EC 5.3.1.1). Catalysed by triosephosphate isomerase (TIM): BM528_06050.
2. D-Glyceraldehyde 3-phosphate <=> 3-Phospho-D-glyceroyl phosphate. D-Glyceraldehyde 3-phosphate + Orthophosphate + NAD+ <=> 3-Phospho-D-glyceroyl phosphate + NADH + H+ (R01061, EC 1.2.1.12). Catalysed by glyceraldehyde 3-phosphate dehydrogenase (phosphorylating): BM528_11075, BM528_11110.
3. 3-Phospho-D-glyceroyl phosphate <=> 3-Phospho-D-glycerate. ATP + 3-Phospho-D-glycerate <=> ADP + 3-Phospho-D-glyceroyl phosphate (R01512, EC 2.7.2.3). Catalysed by phosphoglycerate kinase: BM528_03915.
4. 3-Phospho-D-glycerate <=> 2-Phospho-D-glycerate. 2-Phospho-D-glycerate <=> 3-Phospho-D-glycerate (R01518, EC 5.4.2.11). Catalysed by 2,3-bisphosphoglycerate-dependent phosphoglycerate mutase: gpmA (BM528_01810).
5. 2-Phospho-D-glycerate <=> Phosphoenolpyruvate. 2-Phospho-D-glycerate <=> Phosphoenolpyruvate + H2O (R00658, EC 4.2.1.11). Catalysed by enolase 1/2/3: BM528_04155.
6. Phosphoenolpyruvate => Pyruvate. ATP + Pyruvate <=> ADP + Phosphoenolpyruvate (R00200, EC 2.7.1.40). Catalysed by pyruvate kinase: BM528_11150.

[Reaction sequence 7]
1. L-Aspartate => 4-Phospho-L-aspartate. Reaction R00480 (BM528_03390, BM528_14190), as in step 1 of reaction sequence 2.
2. 4-Phospho-L-aspartate => L-Aspartate 4-semialdehyde. Reaction R02291 (BM528_08015, BM528_11620), as in step 2 of reaction sequence 2.
3. L-Aspartate 4-semialdehyde => L-Homoserine. L-Homoserine + NAD+ <=> L-Aspartate 4-semialdehyde + NADH + H+ (R01773, EC 1.1.1.3). Catalysed by bifunctional aspartokinase / homoserine dehydrogenase 1: BM528_14190. Alternatively: L-Homoserine + NADP+ <=> L-Aspartate 4-semialdehyde + NADPH + H+ (R01775, EC 1.1.1.3). Catalysed by bifunctional aspartokinase / homoserine dehydrogenase 1: BM528_14190.
4. L-Homoserine => O-Phospho-L-homoserine. ATP + L-Homoserine <=> ADP + O-Phospho-L-homoserine (R01771, EC 2.7.1.39). Catalysed by homoserine kinase: BM528_14185.
5. O-Phospho-L-homoserine => L-Threonine. O-Phospho-L-homoserine + H2O <=> L-Threonine + Orthophosphate (R01466, EC 4.2.3.1). Catalysed by threonine synthase: BM528_14180.

[Reaction sequence 8]
1. D-Fructose 6-phosphate + D-Glyceraldehyde 3-phosphate <=> D-Erythrose 4-phosphate + D-Xylulose 5-phosphate (R01067, EC 2.2.1.1). Catalysed by transketolase: BM528_03905, BM528_09875, BM528_09880.
2. D-Erythrose 4-phosphate + D-Fructose 6-phosphate <=> Sedoheptulose 7-phosphate + D-Glyceraldehyde 3-phosphate. Sedoheptulose 7-phosphate + D-Glyceraldehyde 3-phosphate <=> D-Erythrose 4-phosphate + D-Fructose 6-phosphate (R08575, EC 2.2.1.2). Catalysed by transaldolase: BM528_14165.
3. Sedoheptulose 7-phosphate + D-Glyceraldehyde 3-phosphate <=> D-Ribose 5-phosphate + D-Xylulose 5-phosphate (R01641, EC 2.2.1.1). Catalysed by transketolase: BM528_03905, BM528_09875, BM528_09880.
4. D-Xylulose 5-phosphate <=> D-Ribulose 5-phosphate. D-Ribulose 5-phosphate <=> D-Xylulose 5-phosphate (R01529, EC 5.1.3.1). Catalysed by ribulose-phosphate 3-epimerase: BM528_02075.
5. D-Ribulose 5-phosphate <=> D-Ribose 5-phosphate. D-Ribose 5-phosphate <=> D-Ribulose 5-phosphate (R01056, EC 5.3.1.6). Catalysed by ribose 5-phosphate isomerase A: BM528_13760.

[Reaction sequence 9]
1. Oxaloacetate + Acetyl-CoA => Citrate. Citrate + CoA <=> Acetyl-CoA + H2O + Oxaloacetate (R00351, EC 2.3.3.1, 2.3.3.5). Catalysed by citrate synthase: BM528_10305; 2-methylcitrate synthase: BM528_14380.
2. Citrate => Isocitrate. Citrate <=> cis-Aconitate + H2O (R01325, EC 4.2.1.3). Catalysed by aconitate hydratase 2 / 2-methylisocitrate dehydratase: BM528_04405; aconitate hydratase A / 2-methylisocitrate dehydratase: BM528_01820. Then: Isocitrate <=> cis-Aconitate + H2O (R01900, EC 4.2.1.3). Catalysed by aconitate hydratase 2 / 2-methylisocitrate dehydratase: BM528_04405; aconitate hydratase A / 2-methylisocitrate dehydratase: BM528_01820. Alternatively: Citrate <=> Isocitrate (R01324, EC 4.2.1.3). Catalysed by aconitate hydratase 2 / 2-methylisocitrate dehydratase: BM528_04405; aconitate hydratase A / 2-methylisocitrate dehydratase: BM528_01820.
3. Isocitrate => 2-Oxoglutarate. Isocitrate + NADP+ <=> Oxalosuccinate + NADPH + H+ (R01899, EC 1.1.1.42). Catalysed by isocitrate dehydrogenase: BM528_06235. Then: Oxalosuccinate <=> 2-Oxoglutarate + CO2 (R00268, EC 1.1.1.42). Catalysed by isocitrate dehydrogenase: BM528_06235. Alternatively: Isocitrate + NADP+ <=> 2-Oxoglutarate + CO2 + NADPH + H+ (R00267, EC 1.1.1.42). Catalysed by isocitrate dehydrogenase: BM528_06235. Alternatively: Isocitrate + NAD+ <=> 2-Oxoglutarate + CO2 + NADH + H+ (R00709, EC 1.1.1.41). Catalysed by isocitrate dehydrogenase (NAD+): BM528_04275.

[Reaction sequence 10]
1. 3-Phospho-D-glycerate <=> 3-Phosphonooxypyruvate. 3-Phospho-D-glycerate + NAD+ <=> 3-Phosphonooxypyruvate + NADH + H+ (R01513, EC 1.1.1.95). Catalysed by D-3-phosphoglycerate dehydrogenase / 2-oxoglutarate reductase: BM528_13765.
2. 3-Phosphonooxypyruvate <=> O-Phospho-L-serine. O-Phospho-L-serine + 2-Oxoglutarate <=> 3-Phosphonooxypyruvate + L-Glutamate (R04173, EC 2.6.1.52). Catalysed by phosphoserine aminotransferase: BM528_05395.
3. O-Phospho-L-serine => L-Serine. O-Phospho-L-serine + H2O <=> L-Serine + Orthophosphate (R00582, EC 3.1.3.3). Catalysed by phosphoserine phosphatase: BM528_12290.

[Reaction sequence 11]
1. L-Glutamate => L-Glutamyl 5-phosphate. ATP + L-Glutamate <=> ADP + L-Glutamyl 5-phosphate (R00239, EC 2.7.2.11). Catalysed by glutamate 5-kinase: BM528_06025, BM528_17775.
2. L-Glutamyl 5-phosphate => L-Glutamate 5-semialdehyde. L-Glutamate 5-semialdehyde + Orthophosphate + NADP+ <=> L-Glutamyl 5-phosphate + NADPH + H+ (R03313, EC 1.2.1.41). Catalysed by glutamate-5-semialdehyde dehydrogenase: BM528_06020.
3. L-Glutamate 5-semialdehyde => (S)-1-Pyrroline-5-carboxylate. L-Glutamate 5-semialdehyde <=> (S)-1-Pyrroline-5-carboxylate + H2O (R03314). Non-enzymatic.
4. (S)-1-Pyrroline-5-carboxylate => L-Proline. L-Proline + NADP+ <=> (S)-1-Pyrroline-5-carboxylate + NADPH + H+ (R01251, EC 1.5.1.2). Catalysed by pyrroline-5-carboxylate reductase: BM528_14125.

[Reaction sequence 12]
1. Carbamoyl phosphate + L-Ornithine => L-Citrulline. Carbamoyl phosphate + L-Ornithine <=> Orthophosphate + L-Citrulline (R01398, EC 2.1.3.3). Catalysed by ornithine carbamoyltransferase: BM528_02270.
2. L-Citrulline + L-Aspartate => N-(L-Arginino)succinate. ATP + L-Citrulline + L-Aspartate <=> AMP + Diphosphate + N-(L-Arginino)succinate (R01954, EC 6.3.4.5). Catalysed by argininosuccinate synthase: BM528_02265.
3. N-(L-Arginino)succinate => L-Arginine + Fumarate. N-(L-Arginino)succinate <=> Fumarate + L-Arginine (R01086, EC 4.3.2.1). Catalysed by argininosuccinate lyase: BM528_02260.

[Reaction sequence 13]
1. L-Serine => O-Acetyl-L-serine. L-Serine + Acetyl-CoA <=> O-Acetyl-L-serine + CoA (R00586, EC 2.3.1.30). Catalysed by serine O-acetyltransferase: BM528_00940, BM528_12760.
2. O-Acetyl-L-serine + Hydrogen sulfide => L-Cysteine. O-Acetyl-L-serine + Hydrogen sulfide <=> L-Cysteine + Acetate (R00897, EC 2.5.1.47). Catalysed by cysteine synthase: BM528_05600, BM528_08780.

[Reaction sequence 14 (genes listed for only part of it)]
1. L-Aspartate => 4-Phospho-L-aspartate. Reaction R00480 (BM528_03390, BM528_14190), as in step 1 of reaction sequence 2.
2. 4-Phospho-L-aspartate => L-Aspartate 4-semialdehyde. Reaction R02291 (BM528_08015, BM528_11620), as in step 2 of reaction sequence 2.
3. L-Aspartate 4-semialdehyde => L-Homoserine. Reaction R01773 (BM528_14190), as in step 3 of reaction sequence 7. Alternatively: Reaction R01775 (BM528_14190), as in step 3 of reaction sequence 7.
4. L-Homoserine => O-Succinyl-L-homoserine. Succinyl-CoA + L-Homoserine <=> CoA + O-Succinyl-L-homoserine (R01777, EC 2.3.1.46). Catalysed by homoserine O-acetyltransferase/O-succinyltransferase: BM528_07500; homoserine O-succinyltransferase/O-acetyltransferase: BM528_09635.
5. O-Succinyl-L-homoserine => L-Cystathionine. Reaction R03260. No gene is listed for this step.
6. From the product of step 3: L-Homoserine => O-Phospho-L-homoserine. Reaction R01771 (BM528_14185), as in step 4 of reaction sequence 7.
7. O-Phospho-L-homoserine => L-Cystathionine. Reaction R13363. No gene is listed for this step.
8. L-Cystathionine => L-Homocysteine. L-Cystathionine + H2O <=> L-Homocysteine + Ammonia + Pyruvate (R01286, EC 4.4.1.13). Catalysed by cysteine-S-conjugate beta-lyase: BM528_05250, BM528_14605.
9. L-Homocysteine => L-Methionine. 5-Methyltetrahydrofolate + L-Homocysteine <=> Tetrahydrofolate + L-Methionine (R00946, EC 2.1.1.13). Catalysed by 5-methyltetrahydrofolate--homocysteine methyltransferase: BM528_09625. Alternatively: 5-Methyltetrahydropteroyltri-L-glutamate + L-Homocysteine <=> Tetrahydropteroyltri-L-glutamate + L-Methionine (R04405, EC 2.1.1.14). Catalysed by 5-methyltetrahydropteroyltriglutamate--homocysteine methyltransferase: BM528_14755.

[Reaction sequence 15 (genes listed for only part of it)]
1. L-Glutamate => N-Acetyl-L-glutamate. Acetyl-CoA + L-Glutamate <=> CoA + N-Acetyl-L-glutamate (R00259, EC 2.3.1.1). Catalysed by amino-acid N-acetyltransferase: BM528_02255.
2. N-Acetyl-L-glutamate => N-Acetyl-L-glutamate 5-phosphate. ATP + N-Acetyl-L-glutamate <=> ADP + N-Acetyl-L-glutamate 5-phosphate (R02649, EC 2.7.2.8). Catalysed by acetylglutamate kinase: BM528_02275.
3. N-Acetyl-L-glutamate 5-phosphate => N-Acetyl-L-glutamate 5-semialdehyde. N-Acetyl-L-glutamate 5-semialdehyde + Orthophosphate + NADP+ <=> N-Acetyl-L-glutamate 5-phosphate + NADPH + H+ (R03443, EC 1.2.1.38). Catalysed by N-acetyl-gamma-glutamyl-phosphate reductase: BM528_02280.
4. N-Acetyl-L-glutamate 5-semialdehyde => N-Acetylornithine. N-Acetylornithine + 2-Oxoglutarate <=> N-Acetyl-L-glutamate 5-semialdehyde + L-Glutamate (R02283, EC 2.6.1.11). Catalysed by acetylornithine/N-succinyldiaminopimelate aminotransferase: BM528_02055.
5. N-Acetylornithine + Carbamoyl phosphate => N-Acetyl-L-citrulline. Reaction R07245. No gene is listed for this step.
6. N-Acetyl-L-citrulline => L-Citrulline. Reaction R09107. No gene is listed for this step.
7. L-Citrulline + L-Aspartate => N-(L-Arginino)succinate. Reaction R01954 (BM528_02265), as in step 2 of reaction sequence 12.
8. N-(L-Arginino)succinate => L-Arginine + Fumarate. Reaction R01086 (BM528_02260), as in step 3 of reaction sequence 12.

[Reaction sequence 16]
1. Chorismate <=> Prephenate (R01715, EC 5.4.99.5). Catalysed by chorismate mutase / prephenate dehydratase: BM528_08275; chorismate mutase / prephenate dehydrogenase: tyrA (BM528_08280).
2. Prephenate => Phenylpyruvate. Prephenate <=> Phenylpyruvate + H2O + CO2 (R01373, EC 4.2.1.51). Catalysed by chorismate mutase / prephenate dehydratase: BM528_08275.
3. Phenylpyruvate => L-Phenylalanine. L-Phenylalanine + 2-Oxoglutarate <=> Phenylpyruvate + L-Glutamate (R00694, EC 2.6.1.1, 2.6.1.9). Catalysed by aspartate aminotransferase: BM528_05630; histidinol-phosphate aminotransferase: BM528_07190, BM528_15045.

[Reaction sequence 17]
1. Chorismate => Prephenate. Reaction R01715 (BM528_08275, tyrA), as in step 1 of reaction sequence 16.
2. Prephenate => 3-(4-Hydroxyphenyl)pyruvate. Prephenate + NAD+ <=> 3-(4-Hydroxyphenyl)pyruvate + CO2 + NADH + H+ (R01728, EC 1.3.1.12). Catalysed by chorismate mutase / prephenate dehydrogenase: tyrA.
3. 3-(4-Hydroxyphenyl)pyruvate => L-Tyrosine. L-Tyrosine + 2-Oxoglutarate <=> 3-(4-Hydroxyphenyl)pyruvate + L-Glutamate (R00734, EC 2.6.1.1, 2.6.1.9). Catalysed by aspartate aminotransferase: BM528_05630; histidinol-phosphate aminotransferase: BM528_07190, BM528_15045.

[Reaction sequence 18 (genes listed for only part of it)]
1. Pyruvate => (R)-2-Methylmalate. Reaction R07399. No gene is listed for this step.
2. (R)-2-Methylmalate => 2-Methylmaleate. (R)-2-Methylmalate <=> 2-Methylmaleate + H2O (R03896, EC 4.2.1.35). Catalysed by 3-isopropylmalate/(R)-2-methylmalate dehydratase large subunit: BM528_04135; 3-isopropylmalate/(R)-2-methylmalate dehydratase small subunit: BM528_04130.
3. 2-Methylmaleate => D-erythro-3-Methylmalate. 2-Methylmaleate + H2O <=> D-erythro-3-Methylmalate (R03898, EC 4.2.1.35). Catalysed by 3-isopropylmalate/(R)-2-methylmalate dehydratase large subunit: BM528_04135; 3-isopropylmalate/(R)-2-methylmalate dehydratase small subunit: BM528_04130.
4. D-erythro-3-Methylmalate => 2-Oxobutanoate. 2-Oxobutanoate + CO2 + NADH + H+ <=> D-erythro-3-Methylmalate + NAD+ (R00994, EC 1.1.1.85). Catalysed by 3-isopropylmalate dehydrogenase: BM528_04140.

[Further reactions]
  L-Threonine => 2-Oxobutanoate. L-Threonine <=> 2-Oxobutanoate + Ammonia (R00996, EC 4.3.1.19). Catalysed by threonine dehydratase: BM528_15355, BM528_17695.
  L-Methionine => S-Adenosyl-L-methionine. Orthophosphate + Diphosphate + S-Adenosyl-L-methionine <=> ATP + L-Methionine + H2O (R00177, EC 2.5.1.6). Catalysed by S-adenosylmethionine synthetase: BM528_03900.
  S-Adenosyl-L-homocysteine => S-Ribosyl-L-homocysteine. S-Adenosyl-L-homocysteine + H2O <=> S-Ribosyl-L-homocysteine + Adenine (R00194, EC 3.2.2.9). Catalysed by adenosylhomocysteine nucleosidase: BM528_01735, BM528_14450, BM528_17060.
  D-Fructose 6-phosphate <=> D-Fructose 1,6-bisphosphate. ATP + D-Fructose 6-phosphate <=> ADP + D-Fructose 1,6-bisphosphate (R00756, EC 2.7.1.11). Catalysed by 6-phosphofructokinase 1: BM528_10085.
  D-Fructose 1,6-bisphosphate <=> D-Glyceraldehyde 3-phosphate. D-Fructose 1,6-bisphosphate <=> Glycerone phosphate + D-Glyceraldehyde 3-phosphate (R01068, EC 4.1.2.13). Catalysed by fructose-bisphosphate aldolase, class I: BM528_03920.
  L-Arogenate => L-Phenylalanine. L-Arogenate <=> L-Phenylalanine + H2O + CO2 (R00691, EC 4.2.1.51). Catalysed by chorismate mutase / prephenate dehydratase: BM528_08275.
  D-Ribose 5-phosphate => 5-Phospho-alpha-D-ribose 1-diphosphate. ATP + D-Ribose 5-phosphate <=> AMP + 5-Phospho-alpha-D-ribose 1-diphosphate (R01049, EC 2.7.6.1). Catalysed by ribose-phosphate pyrophosphokinase: BM528_07045.
  3-Methyl-2-oxobutanoic acid => alpha-Isopropylmalate. alpha-Isopropylmalate + CoA <=> Acetyl-CoA + 3-Methyl-2-oxobutanoic acid + H2O (R01213, EC 2.3.3.13). Catalysed by 2-isopropylmalate synthase: BM528_04145.
  alpha-Isopropylmalate => (2R,3S)-3-Isopropylmalate. (2R,3S)-3-Isopropylmalate <=> alpha-Isopropylmalate (R10170, EC 4.2.1.33). Catalysed by 3-isopropylmalate/(R)-2-methylmalate dehydratase large subunit: BM528_04135; 3-isopropylmalate/(R)-2-methylmalate dehydratase small subunit: BM528_04130.
  (2R,3S)-3-Isopropylmalate => 4-Methyl-2-oxopentanoate. (2R,3S)-3-Isopropylmalate + NAD+ <=> 4-Methyl-2-oxopentanoate + CO2 + NADH + H+ (R10052, EC 1.1.1.85). Catalysed by 3-isopropylmalate dehydrogenase: BM528_04140.
  L-Aspartate <=> Oxaloacetate. L-Aspartate + 2-Oxoglutarate <=> Oxaloacetate + L-Glutamate (R00355, EC 2.6.1.1). Catalysed by aspartate aminotransferase: BM528_05630.
  L-Aspartate => L-Asparagine. ATP + L-Aspartate + L-Glutamine + H2O <=> AMP + Diphosphate + L-Asparagine + L-Glutamate (R00578, EC 6.3.5.4). Catalysed by asparagine synthase (glutamine-hydrolysing): asnB (BM528_08515), BM528_13005.
  L-Glutamate => L-Glutamine. ATP + L-Glutamate + Ammonia <=> ADP + Orthophosphate + L-Glutamine (R00253, EC 6.3.1.2). Catalysed by glutamine synthetase: BM528_14620.
  L-Glutamine => L-Glutamate. 2 L-Glutamate + NADP+ <=> L-Glutamine + 2-Oxoglutarate + NADPH + H+ (R00114, EC 1.4.1.13). Catalysed by glutamate synthase (NADPH) large chain: BM528_14425; glutamate synthase (NADPH) small chain: BM528_14430.
  Glycine <=> L-Serine. 5,10-Methylenetetrahydrofolate + Glycine + H2O <=> Tetrahydrofolate + L-Serine (R00945, EC 2.1.2.1). Catalysed by glycine hydroxymethyltransferase: glyA (BM528_12260).
  L-Serine => Pyruvate. L-Serine <=> Pyruvate + Ammonia (R00220, EC 4.3.1.17, 4.3.1.19). Catalysed by L-serine dehydratase: BM528_04585; threonine dehydratase: BM528_15355, BM528_17695.
  2-Oxoglutarate <=> L-Glutamate. L-Alanine + 2-Oxoglutarate <=> Pyruvate + L-Glutamate (R00258, EC 2.6.1.2). Catalysed by alanine-synthesizing transaminase: BM528_05820.
  (S)-1-Pyrroline-5-carboxylate => L-Proline. L-Proline + NAD+ <=> (S)-1-Pyrroline-5-carboxylate + NADH + H+ (R01248, EC 1.5.1.2). Catalysed by pyrroline-5-carboxylate reductase: BM528_14125.
  O-Phospho-L-serine => L-Cysteine. O-Phospho-L-serine + Hydrogen sulfide <=> L-Cysteine + Orthophosphate (R07274, EC 2.5.1.47). Catalysed by cysteine synthase: BM528_05600, BM528_08780.
  L-Phenylalanine => L-Tyrosine. Tetrahydrobiopterin + L-Phenylalanine + Oxygen <=> Dihydrobiopterin + L-Tyrosine + H2O (R01795, EC 1.14.16.1). Catalysed by phenylalanine-4-hydroxylase: BM528_09485.
  L-Histidinol => L-Histidine. L-Histidinol + 2 NAD+ + H2O <=> L-Histidine + 2 NADH + 2 H+ (R01158, EC 1.1.1.23). Catalysed by histidinol dehydrogenase: BM528_07185.
  L-Leucine <=> 4-Methyl-2-oxopentanoate. L-Leucine + 2-Oxoglutarate <=> 4-Methyl-2-oxopentanoate + L-Glutamate (R01090, EC 2.6.1.42). Catalysed by branched-chain amino acid aminotransferase: BM528_03865.

This pathway is Biosynthesis of amino acids - Alteromonas sp. RW2A1.
KEGG pathway altr01230
Class: Pathway map

[Modules complete in this genome]
  Valine/isoleucine biosynthesis, pyruvate => valine / 2-oxobutanoate => isoleucine (M00019)
  Serine biosynthesis, glycerate-3P => serine (M00020)
  Cysteine biosynthesis, serine => cysteine (M00021)
  Shikimate pathway, phosphoenolpyruvate + erythrose-4P => chorismate (M00022)
  Tryptophan biosynthesis, chorismate => tryptophan (M00023)
  Histidine biosynthesis, PRPP => histidine (M00026)
  Citrate cycle, first carbon oxidation, oxaloacetate => 2-oxoglutarate (M00010)
  Glycolysis, core module involving three-carbon compounds (M00002)
  PRPP biosynthesis, ribose-5P => PRPP (M00005)
  Pentose phosphate pathway, non-oxidative phase, fructose-6P => ribose-5P (M00007)
  Proline biosynthesis, glutamate => proline (M00015)
  Lysine biosynthesis, succinyl-DAP pathway, aspartate => lysine (M00016)
  Threonine biosynthesis, aspartate => homoserine => threonine (M00018)
  Isoleucine biosynthesis, threonine => 2-oxobutanoate => isoleucine (M00570)
  Leucine biosynthesis, 2-oxoisovalerate => 2-oxoisocaproate (M00432)
  Arginine biosynthesis, ornithine => arginine (M00844)
